Pathway: Nucleotide metabolism - Mycoplasmopsis columbinasalis
KEGG pathway mcob01232
Organism: Mycoplasmopsis columbinasalis (Prokaryotes > Bacteria > Mycoplasmatota > Mycoplasmopsis)
Projected from a reference pathway through KEGG orthologs, so not all of it need apply to this organism.
Class: Pathway map

Pyrimidine ribonucleotide biosynthesis, UMP => UDP/UTP,CDP/CTP (module M00052, partly present)
1) UMP <=> UDP. ATP + UMP <=> ADP + UDP (R00158, EC 2.7.4.22). Catalysed by uridylate kinase: pyrH (NCTC10184_00397).
2) UDP <=> UTP. Reaction R00156. No gene is listed for this step.
3) UTP => CTP. ATP + UTP + Ammonia <=> ADP + Orthophosphate + CTP (R00571, EC 6.3.4.2). Catalysed by CTP synthase: pyrG (NCTC10184_00149). Alternatively: ATP + UTP + L-Glutamine + H2O <=> ADP + Orthophosphate + CTP + L-Glutamate (R00573, EC 6.3.4.2). Catalysed by CTP synthase: pyrG.
4) CTP <=> CDP. Reaction R00570. No gene is listed for this step.

Further reactions
  dTMP => dTDP. ATP + dTMP <=> ADP + dTDP (R02094, EC 2.7.4.9). Catalysed by dTMP kinase: MCYN0832 (NCTC10184_00655).
  Inosine <=> Hypoxanthine. Inosine + Orthophosphate <=> Hypoxanthine + alpha-D-Ribose 1-phosphate (R01863, EC 2.4.2.1). Catalysed by purine-nucleoside phosphorylase: deoD1 (NCTC10184_00019), deoD3 (NCTC10184_00353).
  AMP <=> ADP. ATP + AMP <=> 2 ADP (R00127, EC 2.7.4.3). Catalysed by adenylate kinase: adk (NCTC10184_00535).
  GMP <=> GDP. ATP + GMP <=> ADP + GDP (R00332, EC 2.7.4.8). Catalysed by guanylate kinase: gmk (NCTC10184_00204).
  Guanosine <=> Guanine. Guanosine + Orthophosphate <=> Guanine + alpha-D-Ribose 1-phosphate (R02147, EC 2.4.2.1). Catalysed by purine-nucleoside phosphorylase: deoD1, deoD3.
  Adenine <=> AMP. AMP + Diphosphate <=> Adenine + 5-Phospho-alpha-D-ribose 1-diphosphate (R00190, EC 2.4.2.7). Catalysed by adenine phosphoribosyltransferase: apt (NCTC10184_00569).
  Hypoxanthine => IMP. IMP + Diphosphate <=> Hypoxanthine + 5-Phospho-alpha-D-ribose 1-diphosphate (R01132, EC 2.4.2.8). Catalysed by hypoxanthine phosphoribosyltransferase: hpt (NCTC10184_00307).
  Deoxyguanosine <=> Guanine. Deoxyguanosine + Orthophosphate <=> Guanine + 2-Deoxy-D-ribose 1-phosphate (R01969, EC 2.4.2.1). Catalysed by purine-nucleoside phosphorylase: deoD1, deoD3.
  Guanine => GMP. GMP + Diphosphate <=> Guanine + 5-Phospho-alpha-D-ribose 1-diphosphate (R01229, EC 2.4.2.8). Catalysed by hypoxanthine phosphoribosyltransferase: hpt.
  dGMP <=> dGDP. ATP + dGMP <=> ADP + dGDP (R02090, EC 2.7.4.8). Catalysed by guanylate kinase: gmk.
  Uracil => UMP. UMP + Diphosphate <=> Uracil + 5-Phospho-alpha-D-ribose 1-diphosphate (R00966, EC 2.4.2.9). Catalysed by uracil phosphoribosyltransferase: upp (NCTC10184_00137).
  Uridine <=> Uracil. Uridine + Orthophosphate <=> Uracil + alpha-D-Ribose 1-phosphate (R01876, EC 2.4.2.2). Catalysed by pyrimidine-nucleoside phosphorylase: pdp (NCTC10184_00020).
  CMP <=> CDP. ATP + CMP <=> ADP + CDP (R00512, EC 2.7.4.25). Catalysed by CMP/dCMP kinase: cmk (NCTC10184_00472).
  Cytidine => Uridine. Cytidine + H2O <=> Uridine + Ammonia (R01878, EC 3.5.4.5). Catalysed by cytidine deaminase: cdd (NCTC10184_00244).
  Cytidine <=> Cytosine. Cytidine + Orthophosphate <=> Cytosine + alpha-D-Ribose 1-phosphate (R02296, EC 2.4.2.2). Catalysed by pyrimidine-nucleoside phosphorylase: pdp.
  dUMP => dUDP. ATP + dUMP <=> ADP + dUDP (R02098, EC 2.7.4.9). Catalysed by dTMP kinase: MCYN0832.
  Deoxyuridine => dUMP. ATP + Deoxyuridine <=> ADP + dUMP (R02099, EC 2.7.1.21). Catalysed by thymidine kinase: tdk (NCTC10184_00412).
  dCMP <=> dCDP. ATP + dCMP <=> ADP + dCDP (R01665, EC 2.7.4.25). Catalysed by CMP/dCMP kinase: cmk.
  Deoxycytidine => Deoxyuridine. Deoxycytidine + H2O <=> Deoxyuridine + Ammonia (R02485, EC 3.5.4.5). Catalysed by cytidine deaminase: cdd.
  Thymidine => dTMP. ATP + Thymidine <=> ADP + dTMP (R01567, EC 2.7.1.21). Catalysed by thymidine kinase: tdk.
  Thymidine <=> Thymine. Thymidine + Orthophosphate <=> Thymine + 2-Deoxy-D-ribose 1-phosphate (R01570, EC 2.4.2.2). Catalysed by pyrimidine-nucleoside phosphorylase: pdp.
  Adenosine <=> Adenine. Adenosine + Orthophosphate <=> Adenine + alpha-D-Ribose 1-phosphate (R01561, EC 2.4.2.1). Catalysed by purine-nucleoside phosphorylase: deoD1, deoD3.
  Xanthine => Xanthosine 5'-phosphate. Xanthosine 5'-phosphate + Diphosphate <=> Xanthine + 5-Phospho-alpha-D-ribose 1-diphosphate (R02142, EC 2.4.2.8). Catalysed by hypoxanthine phosphoribosyltransferase: hpt.
  Xanthosine <=> Xanthine. Xanthosine + Orthophosphate <=> Xanthine + alpha-D-Ribose 1-phosphate (R02297, EC 2.4.2.1). Catalysed by purine-nucleoside phosphorylase: deoD1, deoD3.
  Deoxyinosine <=> Hypoxanthine. Deoxyinosine + Orthophosphate <=> Hypoxanthine + 2-Deoxy-D-ribose 1-phosphate (R02748, EC 2.4.2.1). Catalysed by purine-nucleoside phosphorylase: deoD1, deoD3.
  dAMP <=> dADP. ATP + dAMP <=> ADP + dADP (R01547, EC 2.7.4.3). Catalysed by adenylate kinase: adk.
  Deoxyadenosine <=> Adenine. Deoxyadenosine + Orthophosphate <=> Adenine + 2-Deoxy-D-ribose 1-phosphate (R02557, EC 2.4.2.1). Catalysed by purine-nucleoside phosphorylase: deoD1, deoD3.
